# Cardiolipin Biosynthesis CL(10:0/12:0/15:0/i-15:0) (SMP0598370)

Organism: Rattus norvegicus
Category: Metabolite Pathway / Metabolic
Propagated by homology from SMP0176536

## Description
Cardiolipin (CL) is an important component of the inner mitochondrial membrane where it constitutes about 20% of the total lipid composition. It is essential for the optimal function of numerous enzymes that are involved in mitochondrial energy metabolism (Wikipedia). Cardiolipin biosynthesis occurs mainly in the mitochondria, but there also exists an alternative synthesis route for CDP-diacylglycerol that takes place in the endoplasmic reticulum. This second route may supplement this pathway. All membrane-localized enzymes are coloured dark green in the image. First, dihydroxyacetone phosphate (or glycerone phosphate) from glycolysis is used by the cytosolic enzyme glycerol-3-phosphate dehydrogenase [NAD(+)] to synthesize sn-glycerol 3-phosphate. Second, the mitochondrial outer membrane enzyme glycerol-3-phosphate acyltransferase esterifies an acyl-group to the sn-1 position of sn-glycerol 3-phosphate to form 1-acyl-sn-glycerol 3-phosphate (lysophosphatidic acid or LPA). Third, the enzyme 1-acyl-sn-glycerol-3-phosphate acyltransferase converts LPA into phosphatidic acid (PA or 1,2-diacyl-sn-glycerol 3-phosphate) by esterifying an acyl-group to the sn-2 position of the glycerol backbone. PA is then transferred to the inner mitochondrial membrane to continue cardiolipin synthesis. Fourth, magnesium-dependent phosphatidate cytidylyltransferase catalyzes the conversion of PA into CDP-diacylglycerol. Fifth, CDP-diacylglycerol--glycerol-3-phosphate 3-phosphatidyltransferase synthesizes phosphatidylglycerophosphate (PGP). Sixth, phosphatidylglycerophosphatase and protein-tyrosine phosphatase dephosphorylates PGP to form phosphatidylglycerol (PG). Last, cardiolipin synthase catalyzes the synthesis of cardiolipin by transferring a phosphatidyl group from a second CDP-diacylglycerol to PG. It requires a divalent metal cation cofactor.

## References
PMID 15057822, PMID 22673903, PMID 15489334, PMID 15632090